# Metabolic pathways - Syngnathus scovelli (Gulf pipefish) (part 2 of 13)
KEGG pathway sscv01100
Organism: Syngnathus scovelli (Gulf pipefish) (Eukaryotes > Animals > Fishes > other Teleostei)
Derived from the reference map by orthology, which does not show that the pathway is active here.

## N-glycan precursor biosynthesis (module M00055, complete in this genome)
14. (Glc)1 (GlcNAc)2 (Man)9 (PP-Dol)1 <=> (Glc)2 (GlcNAc)2 (Man)9 (PP-Dol)1. Dolichyl D-glucosyl phosphate + G10598 <=> Dolichyl phosphate + G10599 (R06263, EC 2.4.1.265). Catalysed by alpha-1,3-glucosyltransferase: alg8 (125981920).
15. (Glc)2 (GlcNAc)2 (Man)9 (PP-Dol)1 <=> (Glc)3 (GlcNAc)2 (Man)9 (PP-Dol)1. Dolichyl D-glucosyl phosphate + G10599 <=> Dolichyl phosphate + G00008 (R06264, EC 2.4.1.256). Catalysed by alpha-1,2-glucosyltransferase: alg10 (125992087).

## Citrate cycle (TCA cycle, Krebs cycle) (module M00009, complete in this genome)
1. Acetyl-CoA + Oxaloacetate <=> Citrate. Citrate + CoA <=> Acetyl-CoA + H2O + Oxaloacetate (R00351, EC 2.3.3.1). Catalysed by citrate synthase: cs (125988810).
2. Citrate <=> Isocitrate. Citrate <=> cis-Aconitate + H2O (R01325, EC 4.2.1.3). Catalysed by aconitate hydratase: aco1 (125982668), 125984106, aco2 (125991236). Then: Isocitrate <=> cis-Aconitate + H2O (R01900, EC 4.2.1.3). Catalysed by aconitate hydratase: aco1, 125984106, aco2. Alternatively: Citrate <=> Isocitrate (R01324, EC 4.2.1.3). Catalysed by aconitate hydratase: aco1, 125984106, aco2.
3. Isocitrate <=> 2-Oxoglutarate. Isocitrate + NADP+ <=> Oxalosuccinate + NADPH + H+ (R01899, EC 1.1.1.42). Catalysed by isocitrate dehydrogenase: idh2 (125970294), idh1 (125973709). Then: Oxalosuccinate <=> 2-Oxoglutarate + CO2 (R00268, EC 1.1.1.42). Catalysed by isocitrate dehydrogenase: idh2, idh1. Alternatively: Isocitrate + NADP+ <=> 2-Oxoglutarate + CO2 + NADPH + H+ (R00267, EC 1.1.1.42). Catalysed by isocitrate dehydrogenase: idh2, idh1. Alternatively: Isocitrate + NAD+ <=> 2-Oxoglutarate + CO2 + NADH + H+ (R00709, EC 1.1.1.41). Catalysed by isocitrate dehydrogenase (NAD+): idh3a (125970734), idh3b (125976817), idh3g (125988833).
4. 2-Oxoglutarate + Enzyme N6-(lipoyl)lysine => [Dihydrolipoyllysine-residue succinyltransferase] S-succinyldihydrolipoyllysine. 2-Oxoglutarate + Thiamin diphosphate <=> 3-Carboxy-1-hydroxypropyl-ThPP + CO2 (R00621, EC 1.2.4.2). Catalysed by 2-oxoglutarate dehydrogenase E1 component: ogdhl (125978822), 125993722. Then: 3-Carboxy-1-hydroxypropyl-ThPP + Enzyme N6-(lipoyl)lysine <=> [Dihydrolipoyllysine-residue succinyltransferase] S-succinyldihydrolipoyllysine + Thiamin diphosphate (R03316, EC 1.2.4.2). Catalysed by 2-oxoglutarate dehydrogenase E1 component: ogdhl, 125993722. Alternatively: 2-Oxoglutarate + Enzyme N6-(lipoyl)lysine <=> [Dihydrolipoyllysine-residue succinyltransferase] S-succinyldihydrolipoyllysine + CO2 (R01700, EC 1.2.4.2). Catalysed by 2-oxoglutarate dehydrogenase E1 component: ogdhl, 125993722.
5. [Dihydrolipoyllysine-residue succinyltransferase] S-succinyldihydrolipoyllysine => Succinyl-CoA + Enzyme N6-(dihydrolipoyl)lysine. Succinyl-CoA + Enzyme N6-(dihydrolipoyl)lysine <=> CoA + [Dihydrolipoyllysine-residue succinyltransferase] S-succinyldihydrolipoyllysine (R02570, EC 2.3.1.61). Catalysed by 2-oxoglutarate dehydrogenase E2 component (dihydrolipoamide succinyltransferase): dlst (125980812).
6. Enzyme N6-(dihydrolipoyl)lysine <=> Enzyme N6-(lipoyl)lysine. Enzyme N6-(dihydrolipoyl)lysine + NAD+ <=> Enzyme N6-(lipoyl)lysine + NADH + H+ (R07618, EC 1.8.1.4). Catalysed by dihydrolipoyl dehydrogenase: dldh (125970287).
7. Succinyl-CoA <=> Succinate. GTP + Succinate + CoA <=> GDP + Orthophosphate + Succinyl-CoA (R00432, EC 6.2.1.4). Catalysed by succinyl-CoA synthetase alpha subunit: suclg1 (125968662); succinyl-CoA synthetase beta subunit: sucla2 (125974211), suclg2 (125977159). Alternatively: ITP + Succinate + CoA <=> IDP + Orthophosphate + Succinyl-CoA (R00727, EC 6.2.1.4). Catalysed by succinyl-CoA synthetase alpha subunit: suclg1; succinyl-CoA synthetase beta subunit: sucla2, suclg2.
8. Succinate <=> Fumarate. Quinone + Succinate <=> Hydroquinone + Fumarate (R02164, EC 1.3.5.1). Catalysed by succinate dehydrogenase (ubiquinone) flavoprotein subunit: sdha (125975171); succinate dehydrogenase (ubiquinone) iron-sulfur subunit: sdhb (125977274), 125989240; succinate dehydrogenase (ubiquinone) cytochrome b560 subunit: sdhc (125985261); succinate dehydrogenase (ubiquinone) membrane anchor subunit: sdhdb (125972292).
9. Fumarate <=> (S)-Malate. (S)-Malate <=> Fumarate + H2O (R01082, EC 4.2.1.2). Catalysed by fumarate hydratase, class II: fh (125966152).
10. (S)-Malate <=> Oxaloacetate. (S)-Malate + NAD+ <=> Oxaloacetate + NADH + H+ (R00342, EC 1.1.1.37). Catalysed by malate dehydrogenase: 125969373, mdh1ab (125978072); malate dehydrogenase: mdh2 (125975479).

## Glycolysis (Embden-Meyerhof pathway), glucose => pyruvate (module M00001, complete in this genome)
1. alpha-D-Glucose <=> alpha-D-Glucose 6-phosphate. ATP + alpha-D-Glucose <=> ADP + alpha-D-Glucose 6-phosphate (R01786, EC 2.7.1.1, 2.7.1.2). Catalysed by hexokinase: 125966946, 125969150, 125982330, hk2 (125993888); glucokinase: gck (125994079). Alternatively: alpha-D-Glucose + ADP <=> alpha-D-Glucose 6-phosphate + AMP (R09085, EC 2.7.1.147). Catalysed by ADP-dependent glucokinase: adpgk2 (125967208), adpgk (125970064).
2. alpha-D-Glucose 6-phosphate <=> D-Fructose 6-phosphate (R13199, EC 5.3.1.9). Catalysed by glucose-6-phosphate isomerase: gpib (125966820), 125970114.
3. D-Fructose 6-phosphate <=> D-Fructose 1,6-bisphosphate. ATP + D-Fructose 6-phosphate <=> ADP + D-Fructose 1,6-bisphosphate (R00756, EC 2.7.1.11). Catalysed by 6-phosphofructokinase 1: pfkla (125973285), pfkmb (125976874), 125985450, pfkpa (125985893), 125988887.
4. D-Fructose 1,6-bisphosphate <=> Glycerone phosphate + D-Glyceraldehyde 3-phosphate (R01068, EC 4.1.2.13). Catalysed by fructose-bisphosphate aldolase, class I: aldoca (125972478), aldob (125979752), aldocb (125982363), aldoab (125990926).
5. Glycerone phosphate <=> D-Glyceraldehyde 3-phosphate. D-Glyceraldehyde 3-phosphate <=> Glycerone phosphate (R01015, EC 5.3.1.1). Catalysed by triosephosphate isomerase (TIM): tpi1b (125975789).
6. D-Glyceraldehyde 3-phosphate <=> 3-Phospho-D-glyceroyl phosphate. D-Glyceraldehyde 3-phosphate + Orthophosphate + NAD+ <=> 3-Phospho-D-glyceroyl phosphate + NADH + H+ (R01061, EC 1.2.1.12). Catalysed by glyceraldehyde 3-phosphate dehydrogenase (phosphorylating): gapdh (125975769); glyceraldehyde-3-phosphate dehydrogenase (phosphorylating), spermatogenic: gapdhs (125974679).
7. 3-Phospho-D-glyceroyl phosphate <=> 3-Phospho-D-glycerate. ATP + 3-Phospho-D-glycerate <=> ADP + 3-Phospho-D-glyceroyl phosphate (R01512, EC 2.7.2.3). Catalysed by phosphoglycerate kinase: pgk1 (125982203).
8. 3-Phospho-D-glycerate <=> 2-Phospho-D-glycerate. 2-Phospho-D-glycerate <=> 3-Phospho-D-glycerate (R01518, EC 5.4.2.11). Catalysed by 2,3-bisphosphoglycerate-dependent phosphoglycerate mutase: 125968457, 125978506, pgam2 (125980194); bisphosphoglycerate/phosphoglycerate mutase: bpgm (125970865).
9. 2-Phospho-D-glycerate <=> Phosphoenolpyruvate. 2-Phospho-D-glycerate <=> Phosphoenolpyruvate + H2O (R00658, EC 4.2.1.11). Catalysed by enolase 1/2/3: 125975733, eno1b (125977113), 125987439, eno1a (125989249), eno3 (125992490); enolase 4: eno4 (125978498).
10. Phosphoenolpyruvate <=> Pyruvate. ATP + Pyruvate <=> ADP + Phosphoenolpyruvate (R00200, EC 2.7.1.40). Catalysed by pyruvate kinase: pkma (125967401), pkmb (125970793), pklr (125975708).

## O-glycan biosynthesis, mannose type (core M3) (module M00872, complete in this genome)
1. Dolichyl phosphate D-mannose + [Protein]-L-serine <=> (Man)1 (Ser/Thr)1. Dolichyl phosphate D-mannose + [Protein]-L-serine <=> Dolichyl phosphate + G13027 (R07620, EC 2.4.1.109). Catalysed by dolichyl-phosphate-mannose-protein mannosyltransferase: pomt1 (125974160), pomt2 (125980411).
2. (Man)1 (Ser/Thr)1 <=> (GlcNAc)1 (Man)1 (Ser/Thr)1. UDP-N-acetyl-D-glucosamine + G13027 <=> UDP + G13087 (R11407, EC 2.4.1.312). Catalysed by protein O-mannose beta-1,4-N-acetylglucosaminyltransferase: 125975187.
3. (GlcNAc)1 (Man)1 (Ser/Thr)1 <=> O-mannose core M3. G13087 + UDP-N-acetyl-D-galactosamine <=> O-mannose core M3 + UDP (R12292, EC 2.4.1.313). Catalysed by beta-1,3-N-acetylgalactosaminyltransferase 2: b3galnt2 (125978963).
4. O-mannose core M3 <=> Phospho-core M3. O-mannose core M3 + ATP <=> Phospho-core M3 + ADP (R12293, EC 2.7.1.183). Catalysed by glycoprotein-mannosyl O6-kinase: pomk (125979835).
5. New starting compound: CTP + D-Ribitol 5-phosphate <=> CDP-ribitol. CTP + D-Ribitol 5-phosphate <=> Diphosphate + CDP-ribitol (R02921, EC 2.7.7.40). Catalysed by D-ribitol-5-phosphate cytidylyltransferase: crppa (125974823).
6. CDP-ribitol + Phospho-core M3 <=> (GalNAc)1 (GlcNAc)1 (Man)1 (Rib-ol)1 (P)2 (Ser/Thr)1. Phospho-core M3 + CDP-ribitol <=> G13093 + CMP (R12294, EC 2.7.8.-). Catalysed by fukutin: fktn (125979495).
7. (GalNAc)1 (GlcNAc)1 (Man)1 (Rib-ol)1 (P)2 (Ser/Thr)1 <=> (GalNAc)1 (GlcNAc)1 (Man)1 (Rib-ol)2 (P)3 (Ser/Thr)1. G13093 + CDP-ribitol <=> G13094 + CMP (R12295, EC 2.7.8.-). Catalysed by fukutin-related protein: fkrp (125972417).
8. (GalNAc)1 (GlcNAc)1 (Man)1 (Rib-ol)2 (P)3 (Ser/Thr)1 <=> (GalNAc)1 (GlcNAc)1 (Man)1 (Rib-ol)2 (Xyl)1 (P)3 (Ser/Thr)1. UDP-D-xylose + G13094 <=> UDP + G13095 (R12244, EC 2.4.2.61). Catalysed by alpha-dystroglycan beta1,4-xylosyltransferase: rxylt1 (125971178).
9. (GalNAc)1 (GlcNAc)1 (Man)1 (Rib-ol)2 (Xyl)1 (P)3 (Ser/Thr)1 <=> (GalNAc)1 (GlcA)1 (GlcNAc)1 (Man)1 (Rib-ol)2 (Xyl)1 (P)3 (Ser/Thr)1. G13095 + UDP-D-glucuronate <=> G13096 + UDP (R12296, EC 2.4.1.-). Catalysed by beta-1,4-glucuronyltransferase 1: b4gat1 (125990201).
10. (GalNAc)1 (GlcA)1 (GlcNAc)1 (Man)1 (Rib-ol)2 (Xyl)1 (P)3 (Ser/Thr)1 <=> (GalNAc)1 (GlcA)1 (GlcNAc)1 (Man)1 (Rib-ol)2 (Xyl)2 (P)3 (Ser/Thr)1. G13096 + UDP-D-xylose <=> G13097 + UDP (R12297, EC 2.4.2.-). Catalysed by glycosyltransferase-like protein LARGE: 125966807, large1 (125992082).
11. (GalNAc)1 (GlcA)1 (GlcNAc)1 (Man)1 (Rib-ol)2 (Xyl)2 (P)3 (Ser/Thr)1 <=> (GalNAc)1 (GlcA)2 (GlcNAc)1 (Man)1 (Rib-ol)2 (Xyl)2 (P)3 (Ser/Thr)1. G13097 + UDP-D-glucuronate <=> G13098 + UDP (R12298, EC 2.4.1.-). Catalysed by glycosyltransferase-like protein LARGE: 125966807, large1.

## De novo purine biosynthesis, PRPP + glutamine => IMP (module M00048, complete in this genome)
1. 5-Phospho-alpha-D-ribose 1-diphosphate + L-Glutamine <=> 5-Phosphoribosylamine. 5-Phosphoribosylamine + Diphosphate + L-Glutamate <=> L-Glutamine + 5-Phospho-alpha-D-ribose 1-diphosphate + H2O (R01072, EC 2.4.2.14). Catalysed by amidophosphoribosyltransferase: ppat (125994707).
2. 5-Phosphoribosylamine <=> 5'-Phosphoribosylglycinamide. ATP + 5-Phosphoribosylamine + Glycine <=> ADP + Orthophosphate + 5'-Phosphoribosylglycinamide (R04144, EC 6.3.4.13). Catalysed by phosphoribosylamine--glycine ligase / phosphoribosylglycinamide formyltransferase / phosphoribosylformylglycinamidine cyclo-ligase: gart (125988523).
3. 5'-Phosphoribosylglycinamide <=> 5'-Phosphoribosyl-N-formylglycinamide. 10-Formyltetrahydrofolate + 5'-Phosphoribosylglycinamide <=> Tetrahydrofolate + 5'-Phosphoribosyl-N-formylglycinamide (R04325, EC 2.1.2.2). Catalysed by phosphoribosylamine--glycine ligase / phosphoribosylglycinamide formyltransferase / phosphoribosylformylglycinamidine cyclo-ligase: gart.
4. 5'-Phosphoribosyl-N-formylglycinamide <=> 2-(Formamido)-N1-(5'-phosphoribosyl)acetamidine. ATP + 5'-Phosphoribosyl-N-formylglycinamide + L-Glutamine + H2O <=> ADP + Orthophosphate + 2-(Formamido)-N1-(5'-phosphoribosyl)acetamidine + L-Glutamate (R04463, EC 6.3.5.3). Catalysed by phosphoribosylformylglycinamidine synthase: pfas (125973242).
5. 2-(Formamido)-N1-(5'-phosphoribosyl)acetamidine <=> Aminoimidazole ribotide. ATP + 2-(Formamido)-N1-(5'-phosphoribosyl)acetamidine <=> ADP + Orthophosphate + Aminoimidazole ribotide (R04208, EC 6.3.3.1). Catalysed by phosphoribosylamine--glycine ligase / phosphoribosylglycinamide formyltransferase / phosphoribosylformylglycinamidine cyclo-ligase: gart.
6. Aminoimidazole ribotide <=> 5-Carboxyamino-1-(5-phospho-D-ribosyl)imidazole. Reaction R07404. No gene is listed for this step.
7. 5-Carboxyamino-1-(5-phospho-D-ribosyl)imidazole <=> 1-(5-Phospho-D-ribosyl)-5-amino-4-imidazolecarboxylate. Reaction R07405. No gene is listed for this step.
  Alternative to steps 6-7: Aminoimidazole ribotide <=> 1-(5-Phospho-D-ribosyl)-5-amino-4-imidazolecarboxylate. 1-(5-Phospho-D-ribosyl)-5-amino-4-imidazolecarboxylate <=> Aminoimidazole ribotide + CO2 (R04209, EC 4.1.1.21). Catalysed by phosphoribosylaminoimidazole carboxylase / phosphoribosylaminoimidazole-succinocarboxamide synthase: paics (125994705).
8. 1-(5-Phospho-D-ribosyl)-5-amino-4-imidazolecarboxylate <=> 1-(5'-Phosphoribosyl)-5-amino-4-(N-succinocarboxamide)-imidazole. ATP + 1-(5-Phospho-D-ribosyl)-5-amino-4-imidazolecarboxylate + L-Aspartate <=> ADP + Orthophosphate + 1-(5'-Phosphoribosyl)-5-amino-4-(N-succinocarboxamide)-imidazole (R04591, EC 6.3.2.6). Catalysed by phosphoribosylaminoimidazole carboxylase / phosphoribosylaminoimidazole-succinocarboxamide synthase: paics.
9. 1-(5'-Phosphoribosyl)-5-amino-4-(N-succinocarboxamide)-imidazole <=> 1-(5'-Phosphoribosyl)-5-amino-4-imidazolecarboxamide. 1-(5'-Phosphoribosyl)-5-amino-4-(N-succinocarboxamide)-imidazole <=> Fumarate + 1-(5'-Phosphoribosyl)-5-amino-4-imidazolecarboxamide (R04559, EC 4.3.2.2). Catalysed by adenylosuccinate lyase: adsl (125983050).
10. 1-(5'-Phosphoribosyl)-5-amino-4-imidazolecarboxamide <=> 1-(5'-Phosphoribosyl)-5-formamido-4-imidazolecarboxamide. 10-Formyltetrahydrofolate + 1-(5'-Phosphoribosyl)-5-amino-4-imidazolecarboxamide <=> Tetrahydrofolate + 1-(5'-Phosphoribosyl)-5-formamido-4-imidazolecarboxamide (R04560, EC 2.1.2.3). Catalysed by phosphoribosylaminoimidazolecarboxamide formyltransferase / IMP cyclohydrolase: atic (125967448).
11. 1-(5'-Phosphoribosyl)-5-formamido-4-imidazolecarboxamide <=> IMP. IMP + H2O <=> 1-(5'-Phosphoribosyl)-5-formamido-4-imidazolecarboxamide (R01127, EC 3.5.4.10). Catalysed by phosphoribosylaminoimidazolecarboxamide formyltransferase / IMP cyclohydrolase: atic.

## Lysine degradation, lysine => saccharopine => acetoacetyl-CoA (module M00032, complete in this genome)
1. L-Lysine <=> N6-(L-1,3-Dicarboxypropyl)-L-lysine. N6-(L-1,3-Dicarboxypropyl)-L-lysine + NADP+ + H2O <=> L-Lysine + 2-Oxoglutarate + NADPH + H+ (R00716, EC 1.5.1.8). Catalysed by alpha-aminoadipic semialdehyde synthase: aass (125970260).
2. N6-(L-1,3-Dicarboxypropyl)-L-lysine <=> L-2-Aminoadipate 6-semialdehyde. N6-(L-1,3-Dicarboxypropyl)-L-lysine + NAD+ + H2O <=> L-Glutamate + L-2-Aminoadipate 6-semialdehyde + NADH + H+ (R02313, EC 1.5.1.9). Catalysed by alpha-aminoadipic semialdehyde synthase: aass.
3. L-2-Aminoadipate 6-semialdehyde <=> L-2-Aminoadipate. L-2-Aminoadipate 6-semialdehyde + NAD+ + H2O <=> L-2-Aminoadipate + NADH + H+ (R03102, EC 1.2.1.31). Catalysed by aldehyde dehydrogenase family 7 member A1: aldh7a1 (125969578). Alternatively: L-2-Aminoadipate 6-semialdehyde + NADP+ + H2O <=> L-2-Aminoadipate + NADPH + H+ (R03103, EC 1.2.1.31). Catalysed by aldehyde dehydrogenase family 7 member A1: aldh7a1.
4. L-2-Aminoadipate <=> 2-Oxoadipate. L-2-Aminoadipate + 2-Oxoglutarate <=> 2-Oxoadipate + L-Glutamate (R01939, EC 2.6.1.39). Catalysed by kynurenine/2-aminoadipate aminotransferase: aadat (125987169).
5. 2-Oxoadipate + Enzyme N6-(lipoyl)lysine => [Dihydrolipoyllysine-residue succinyltransferase] S-glutaryldihydrolipoyllysine. 2-Oxoadipate + Enzyme N6-(lipoyl)lysine <=> [Dihydrolipoyllysine-residue succinyltransferase] S-glutaryldihydrolipoyllysine + CO2 (R01940, EC 1.2.4.-). Catalysed by 2-oxoadipate dehydrogenase E1 component: dhtkd1 (125970261). Alternatively: 2-Oxoadipate + Thiamin diphosphate <=> 4-Carboxy-1-hydroxybutyryl-ThPP + CO2 (R13166, EC 1.2.4.-). Catalysed by 2-oxoadipate dehydrogenase E1 component: dhtkd1. Then: 4-Carboxy-1-hydroxybutyryl-ThPP + Enzyme N6-(lipoyl)lysine <=> [Dihydrolipoyllysine-residue succinyltransferase] S-glutaryldihydrolipoyllysine + Thiamin diphosphate (R13167, EC 1.2.4.-). Catalysed by 2-oxoadipate dehydrogenase E1 component: dhtkd1.
6. [Dihydrolipoyllysine-residue succinyltransferase] S-glutaryldihydrolipoyllysine => Glutaryl-CoA. Glutaryl-CoA + Enzyme N6-(dihydrolipoyl)lysine <=> CoA + [Dihydrolipoyllysine-residue succinyltransferase] S-glutaryldihydrolipoyllysine (R02571, EC 2.3.1.61). Catalysed by 2-oxoglutarate dehydrogenase E2 component (dihydrolipoamide succinyltransferase): dlst.
  Alternative to steps 5-6: 2-Oxoadipate <=> Glutaryl-CoA. 2-Oxoadipate + CoA + NAD+ <=> Glutaryl-CoA + CO2 + NADH + H+ (R01933, EC 1.2.1.-). Catalysed by dihydrolipoyl dehydrogenase: dldh; 2-oxoglutarate dehydrogenase E2 component (dihydrolipoamide succinyltransferase): dlst; 2-oxoadipate dehydrogenase E1 component: dhtkd1.
7. New starting compound: Enzyme N6-(dihydrolipoyl)lysine <=> Enzyme N6-(lipoyl)lysine. Reaction R07618 (dldh), as in step 6 of module M00009.
8. From the product of step 6: Glutaryl-CoA <=> Crotonoyl-CoA. Glutaryl-CoA + Electron-transferring flavoprotein <=> Crotonoyl-CoA + Reduced electron-transferring flavoprotein + CO2 (R02488, EC 1.3.8.6). Catalysed by glutaryl-CoA dehydrogenase: 125968649, 125983564.
9. Crotonoyl-CoA <=> (S)-3-Hydroxybutanoyl-CoA. Reaction R03026 (echs1, ehhadh, hadhab), as in step 26 of module M00087.
10. (S)-3-Hydroxybutanoyl-CoA <=> Acetoacetyl-CoA. Reaction R01975 (hadh, ehhadh), as in step 27 of module M00087.

## Methionine salvage pathway (module M00034, complete in this genome)
1. L-Methionine <=> S-Adenosyl-L-methionine. Orthophosphate + Diphosphate + S-Adenosyl-L-methionine <=> ATP + L-Methionine + H2O (R00177, EC 2.5.1.6). Catalysed by S-adenosylmethionine synthetase: mat1a (125979038), mat2aa (125980094), mat2b (125981973), mat2ab (125993536).
2. S-Adenosyl-L-methionine <=> S-Adenosylmethioninamine. S-Adenosyl-L-methionine + H+ <=> S-Adenosylmethioninamine + CO2 (R00178, EC 4.1.1.50). Catalysed by S-adenosylmethionine decarboxylase: amd1 (125989890).
3. S-Adenosylmethioninamine <=> 5'-Methylthioadenosine. S-Adenosylmethioninamine + Putrescine <=> 5'-Methylthioadenosine + Spermidine (R01920, EC 2.5.1.16). Catalysed by spermidine synthase: srm (125988132).
4. 5'-Methylthioadenosine <=> 5-Methylthio-D-ribose. Reaction R01401. No gene is listed for this step.
5. 5-Methylthio-D-ribose <=> S-Methyl-5-thio-D-ribose 1-phosphate. Reaction R04143. No gene is listed for this step.
  Alternative to steps 4-5: 5'-Methylthioadenosine <=> S-Methyl-5-thio-D-ribose 1-phosphate. 5'-Methylthioadenosine + Orthophosphate <=> Adenine + S-Methyl-5-thio-D-ribose 1-phosphate (R01402, EC 2.4.2.28). Catalysed by 5'-methylthioadenosine phosphorylase: mtap (125969047); purine-nucleoside/S-methyl-5'-thioadenosine phosphorylase / adenosine deaminase: lacc1 (125973824).
6. S-Methyl-5-thio-D-ribose 1-phosphate <=> S-Methyl-5-thio-D-ribulose 1-phosphate (R04420, EC 5.3.1.23). Catalysed by methylthioribose-1-phosphate isomerase: mri1 (125968618).
7. S-Methyl-5-thio-D-ribulose 1-phosphate <=> 2,3-Diketo-5-methylthiopentyl-1-phosphate. S-Methyl-5-thio-D-ribulose 1-phosphate <=> 2,3-Diketo-5-methylthiopentyl-1-phosphate + H2O (R07392, EC 4.2.1.109). Catalysed by methylthioribulose-1-phosphate dehydratase: apip (125966833).
8. 2,3-Diketo-5-methylthiopentyl-1-phosphate <=> 2-Hydroxy-3-keto-5-methylthiopentenyl-1-phosphate. Reaction R07393. No gene is listed for this step.
9. 2-Hydroxy-3-keto-5-methylthiopentenyl-1-phosphate <=> 1,2-Dihydroxy-5-(methylthio)pent-1-en-3-one. Reaction R07394. No gene is listed for this step.
  Alternative to steps 8-9: 2,3-Diketo-5-methylthiopentyl-1-phosphate <=> 1,2-Dihydroxy-5-(methylthio)pent-1-en-3-one. 2,3-Diketo-5-methylthiopentyl-1-phosphate + H2O <=> 1,2-Dihydroxy-5-(methylthio)pent-1-en-3-one + Orthophosphate (R07395, EC 3.1.3.77). Catalysed by enolase-phosphatase E1: enoph1 (125979756).
10. 1,2-Dihydroxy-5-(methylthio)pent-1-en-3-one <=> 4-Methylthio-2-oxobutanoic acid. 1,2-Dihydroxy-5-(methylthio)pent-1-en-3-one + Oxygen <=> 4-Methylthio-2-oxobutanoic acid + Formate (R07364, EC 1.13.11.54). Catalysed by 1,2-dihydroxy-3-keto-5-methylthiopentene dioxygenase: adi1 (125980897).
11. 4-Methylthio-2-oxobutanoic acid <=> L-Methionine. 4-Methylthio-2-oxobutanoic acid + L-Glutamate <=> L-Methionine + 2-Oxoglutarate (R07396, EC 2.6.1.5). Catalysed by tyrosine aminotransferase: tat (125971337).

## Leucine degradation, leucine => acetoacetate + acetyl-CoA (module M00036, complete in this genome)
1. L-Leucine <=> 4-Methyl-2-oxopentanoate. L-Leucine + 2-Oxoglutarate <=> 4-Methyl-2-oxopentanoate + L-Glutamate (R01090, EC 2.6.1.42). Catalysed by branched-chain amino acid aminotransferase: bcat2 (125983102), bcat1 (125992496).
2. 4-Methyl-2-oxopentanoate + Enzyme N6-(lipoyl)lysine => [Dihydrolipoyllysine-residue (2-methylpropanoyl)transferase] S-(3-methylbutanoyl)dihydrolipoyllysine. 4-Methyl-2-oxopentanoate + Thiamin diphosphate <=> 3-Methyl-1-hydroxybutyl-ThPP + CO2 (R07601, EC 1.2.4.4). Catalysed by 2-oxoisovalerate dehydrogenase E1 component subunit alpha: bckdha (125972057); 2-oxoisovalerate dehydrogenase E1 component subunit beta: bckdhb (125974757). Then: 3-Methyl-1-hydroxybutyl-ThPP + Enzyme N6-(lipoyl)lysine <=> [Dihydrolipoyllysine-residue (2-methylpropanoyl)transferase] S-(3-methylbutanoyl)dihydrolipoyllysine + Thiamin diphosphate (R07602, EC 1.2.4.4). Catalysed by 2-oxoisovalerate dehydrogenase E1 component subunit alpha: bckdha; 2-oxoisovalerate dehydrogenase E1 component subunit beta: bckdhb.
3. [Dihydrolipoyllysine-residue (2-methylpropanoyl)transferase] S-(3-methylbutanoyl)dihydrolipoyllysine <=> 3-Methylbutanoyl-CoA + Enzyme N6-(dihydrolipoyl)lysine. 3-Methylbutanoyl-CoA + Enzyme N6-(dihydrolipoyl)lysine <=> CoA + [Dihydrolipoyllysine-residue (2-methylpropanoyl)transferase] S-(3-methylbutanoyl)dihydrolipoyllysine (R04097, EC 2.3.1.168). Catalysed by 2-oxoisovalerate dehydrogenase E2 component (dihydrolipoyl transacylase): dbt (125975350).
4. Enzyme N6-(dihydrolipoyl)lysine <=> Enzyme N6-(lipoyl)lysine. Reaction R07618 (dldh), as in step 6 of module M00009.
5. From the product of step 3: 3-Methylbutanoyl-CoA <=> 3-Methylcrotonyl-CoA. 3-Methylbutanoyl-CoA + FAD <=> 3-Methylcrotonyl-CoA + FADH2 (R04095, EC 1.3.8.4, 1.3.8.7). Catalysed by acyl-CoA dehydrogenase: acadm; isovaleryl-CoA dehydrogenase: ivd (125980390).
6. 3-Methylcrotonyl-CoA <=> 3-Methylglutaconyl-CoA. ATP + 3-Methylcrotonyl-CoA + HCO3- <=> ADP + Orthophosphate + 3-Methylglutaconyl-CoA (R04138, EC 6.4.1.4). Catalysed by 3-methylcrotonyl-CoA carboxylase alpha subunit: mccc1 (125976277); 3-methylcrotonyl-CoA carboxylase beta subunit: si:ch211-198n5.11 (125976126), mccc2 (125993595).
7. 3-Methylglutaconyl-CoA <=> (S)-3-Hydroxy-3-methylglutaryl-CoA. (S)-3-Hydroxy-3-methylglutaryl-CoA <=> 3-Methylglutaconyl-CoA + H2O (R02085, EC 4.2.1.18). Catalysed by methylglutaconyl-CoA hydratase: auh (125979829).
8. (S)-3-Hydroxy-3-methylglutaryl-CoA <=> Acetoacetate. (S)-3-Hydroxy-3-methylglutaryl-CoA <=> Acetyl-CoA + Acetoacetate (R01360, EC 4.1.3.4). Catalysed by hydroxymethylglutaryl-CoA lyase: hmgcll1 (125979053), hmgcl (125980528).

## GPI-anchor biosynthesis, core oligosaccharide (module M00065, complete in this genome)
1. 1-Phosphatidyl-D-myo-inositol <=> (GlcNAc)1 (Ino-P)1. UDP-N-acetyl-D-glucosamine + 1-Phosphatidyl-D-myo-inositol <=> UDP + G00143 (R05916, EC 2.4.1.198). Catalysed by phosphatidylinositol N-acetylglucosaminyltransferase subunit A: piga (125973762); phosphatidylinositol N-acetylglucosaminyltransferase subunit H: pigh (125990381); phosphatidylinositol N-acetylglucosaminyltransferase subunit C: pigc (125976142); phosphatidylinositol N-acetylglucosaminyltransferase subunit Q: pigq (125983296); phosphatidylinositol N-acetylglucosaminyltransferase subunit P: pigp (125990939); dolichol phosphate-mannose biosynthesis regulatory protein: dpm2 (125979854); phosphatidylinositol N-acetylglucosaminyltransferase subunit Y: 125970754.
2. (GlcNAc)1 (Ino-P)1 <=> (GlcN)1 (Ino-P)1. G00143 + H2O <=> G00144 + Acetate (R05917, EC 3.5.1.89). Catalysed by N-acetylglucosaminylphosphatidylinositol deacetylase: pigl (125982719).
3. (GlcN)1 (Ino-P)1 <=> (GlcN)1 (Ino(acyl)-P)1. G00144 + Palmitoyl-CoA <=> G00145 + CoA (R05918, EC 2.3.-.-). Catalysed by glucosaminylphosphatidylinositol acyltransferase: pigw (125982680).
4. (GlcN)1 (Ino(acyl)-P)1 <=> (GlcN)1 (Ino(acyl)-P)1 (Man)1. Dolichyl phosphate D-mannose + G00145 <=> Dolichyl phosphate + G00146 (R05919, EC 2.4.1.-). Catalysed by GPI mannosyltransferase 1 subunit M: pigm (125986073); GPI mannosyltransferase 1 subunit X: pigx (125972169).
5. (GlcN)1 (Ino(acyl)-P)1 (Man)1 <=> (GlcN)1 (Ino(acyl)-P)1 (Man)2. G00146 + Dolichyl phosphate D-mannose <=> G13128 + Dolichyl phosphate (R12350, EC 2.4.1.-). Catalysed by GPI mannosyltransferase 2: pigv (125975543).
6. (GlcN)1 (Ino(acyl)-P)1 (Man)2 <=> (GlcN)1 (Ino(acyl)-P)1 (Man)2 (EtN)1 (P)1. G13128 + Phosphatidylethanolamine <=> G00148 + 1,2-Diacyl-sn-glycerol (R12351, EC 2.7.-.-). Catalysed by GPI ethanolamine phosphate transferase 1: pign (125986287).
7. (GlcN)1 (Ino(acyl)-P)1 (Man)2 (EtN)1 (P)1 <=> (GlcN)1 (Ino(acyl)-P)1 (Man)3 (EtN)1 (P)1. Dolichyl phosphate D-mannose + G00148 <=> Dolichyl phosphate + G00149 (R05922, EC 2.4.1.-). Catalysed by GPI mannosyltransferase 3: pigb (125967669), 125982063.
8. (GlcN)1 (Ino(acyl)-P)1 (Man)3 (EtN)1 (P)1 <=> (GlcN)1 (Ino(acyl)-P)1 (Man)3 (EtN)2 (P)2. Phosphatidylethanolamine + G00149 <=> 1,2-Diacyl-sn-glycerol + G13044 (R08107, EC 2.7.-.-). Catalysed by GPI ethanolamine phosphate transferase 2/3 subunit F: pigf (125991224); GPI ethanolamine phosphate transferase 3 subunit O: pigo (125979649).
9. (GlcN)1 (Ino(acyl)-P)1 (Man)3 (EtN)2 (P)2 <=> (GlcN)1 (Ino(acyl)-P)1 (Man)3 (EtN)3 (P)3. Phosphatidylethanolamine + G13044 <=> 1,2-Diacyl-sn-glycerol + G13152 (R12702, EC 2.7.-.-). Catalysed by GPI ethanolamine phosphate transferase 2/3 subunit F: pigf; ethanolamine phosphate transferase 2 subunit G: 125967476, pigg (125979523).

## Gluconeogenesis, oxaloacetate => fructose-6P (module M00003, complete in this genome)
1. Oxaloacetate <=> Phosphoenolpyruvate. GTP + Oxaloacetate <=> GDP + Phosphoenolpyruvate + CO2 (R00431, EC 4.1.1.32). Catalysed by phosphoenolpyruvate carboxykinase (GTP): pck1 (125977719), pck2 (125985739). Alternatively: ITP + Oxaloacetate <=> IDP + Phosphoenolpyruvate + CO2 (R00726, EC 4.1.1.32). Catalysed by phosphoenolpyruvate carboxykinase (GTP): pck1, pck2.
2. Phosphoenolpyruvate <=> 2-Phospho-D-glycerate. Reaction R00658 (125975733, eno1b, 125987439, eno1a, eno3, eno4), as in step 9 of module M00001.
3. 2-Phospho-D-glycerate <=> 3-Phospho-D-glycerate. Reaction R01518 (125968457, 125978506, pgam2, bpgm), as in step 8 of module M00001.
4. 3-Phospho-D-glycerate <=> 3-Phospho-D-glyceroyl phosphate. Reaction R01512 (pgk1), as in step 7 of module M00001.
5. 3-Phospho-D-glyceroyl phosphate <=> D-Glyceraldehyde 3-phosphate. Reaction R01061 (gapdh, gapdhs), as in step 6 of module M00001.
6. D-Glyceraldehyde 3-phosphate <=> Glycerone phosphate. Reaction R01015 (tpi1b), as in step 5 of module M00001.
7. Glycerone phosphate + D-Glyceraldehyde 3-phosphate <=> D-Fructose 1,6-bisphosphate. Reaction R01068 (aldoca, aldob, aldocb, aldoab), as in step 4 of module M00001.
8. D-Fructose 1,6-bisphosphate <=> D-Fructose 6-phosphate. D-Fructose 1,6-bisphosphate + H2O <=> D-Fructose 6-phosphate + Orthophosphate (R00762, EC 3.1.3.11). Catalysed by fructose-1,6-bisphosphatase I: 125979754, fbp1a (125994141), fbp2 (125994145).

## N-glycan biosynthesis, complex type (module M00075, complete in this genome)
1. (GlcNAc)3 (Man)5 (Asn)1 <=> (GlcNAc)3 (Man)3 (Asn)1. G00013 + 2 H2O <=> G00014 + 2 alpha-D-Mannose (R05984, EC 3.2.1.114). Catalysed by alpha-mannosidase II: man2a2 (125971370).
2. (GlcNAc)3 (Man)3 (Asn)1 <=> (GlcNAc)4 (Man)3 (Asn)1. UDP-N-acetyl-D-glucosamine + G00014 <=> UDP + G00015 (R05985, EC 2.4.1.143). Catalysed by alpha-1,6-mannosyl-glycoprotein beta-1,2-N-acetylglucosaminyltransferase: mgat2 (125989898), si:ch73-91k6.2 (125990094).
3. (GlcNAc)4 (Man)3 (Asn)1 <=> (GlcNAc)5 (Man)3 (Asn)1. UDP-N-acetyl-D-glucosamine + G00015 <=> UDP + G00019 (R05986, EC 2.4.1.144). Catalysed by beta-1,4-mannosyl-glycoprotein beta-1,4-N-acetylglucosaminyltransferase: mgat3b (125968684).
4. From the product of step 2: (GlcNAc)4 (Man)3 (Asn)1 <=> (GlcNAc)5 (Man)3 (Asn)1. UDP-N-acetyl-D-glucosamine + G00015 <=> UDP + G00020 (R05987, EC 2.4.1.145). Catalysed by alpha-1,3-mannosylglycoprotein beta-1,4-N-acetylglucosaminyltransferase A/B: mgat4a (125974131), mgat4b (125987681).
5. (GlcNAc)5 (Man)3 (Asn)1 <=> (GlcNAc)6 (Man)3 (Asn)1. UDP-N-acetyl-D-glucosamine + G00020 <=> UDP + G00021 (R05991, EC 2.4.1.155). Catalysed by alpha-1,3(6)-mannosylglycoprotein beta-1,6-N-acetyl-glucosaminyltransferase: mgat5 (125988646); mannosyl alpha-1,6-glycoprotein beta-1,6-N-acetyl-glucosaminyltransferase, isozyme B: 125968875, 125983524.
6. (GlcNAc)6 (Man)3 (Asn)1 <=> (GlcNAc)7 (Man)3 (Asn)1. UDP-N-acetyl-D-glucosamine + G00021 <=> UDP + G00022 (R05992, EC 2.4.1.201). Catalysed by alpha-1,3-mannosylglycoprotein beta-1,4-N-acetylglucosaminyltransferase C: 125970426, 125970927, zgc:101663 (125987866).
7. From the product of step 2: (GlcNAc)4 (Man)3 (Asn)1 <=> Core fucose. GDP-L-fucose + G00015 <=> GDP + Core fucose (R05988, EC 2.4.1.68). Catalysed by glycoprotein 6-alpha-L-fucosyltransferase: fut8b (125990685).
8. Core fucose <=> (Gal)2 (GlcNAc)4 (LFuc)1 (Man)3 (Asn)1. 2 UDP-D-galactose + Core fucose <=> 2 UDP + G00017 (R05989, EC 2.4.1.38). Catalysed by beta-1,4-galactosyltransferase 1: b4galt1l (125977506); beta-1,4-galactosyltransferase 2: b4galt2 (125985016); beta-1,4-galactosyltransferase 3: si:dkey-199f5.8 (125974672), 125978120, b4galt3 (125988919).
9. (Gal)2 (GlcNAc)4 (LFuc)1 (Man)3 (Asn)1 <=> DS 3. 2 CMP-N-acetylneuraminate + G00017 <=> 2 CMP + DS 3 (R05990, EC 2.4.3.1). Catalysed by beta-galactoside alpha-2,6-sialyltransferase (sialyltransferase 1): st6gal1 (125982334).

## Adenine ribonucleotide degradation, AMP => Urate (module M00958, complete in this genome)
1. AMP <=> IMP. AMP + H2O <=> IMP + Ammonia (R00181, EC 3.5.4.6). Catalysed by AMP deaminase: ampd3a (125967058), ampd3b (125970919), 125977235, ampd1 (125988842), ampd2b (125988995).
